One subsystem of 879307.3 (emmamglass/bacterialvaginosis_interactions), a genome-scale metabolic model of Gardnerella vaginalis 315-A: 3 reactions and 5 genes.
The model file names no subsystems; reactions are grouped by the subsystem or pathway that their identifiers have in BiGG, VMH, KEGG or MetaCyc, so a group may be only a fragment of its pathway.
The model names genes by KEGG entries, such as ndk:I601_2734. These are probably homologs, not this organism's own genes.

reaction | equation | compartment | EC | gene rule | PMID
UDP-N-acetylmuramate:L-alanine ligase (ADP-forming) | UDP-MurNAc + ATP + L-Alanine → UDP-N-acetylmuramoyl-L-alanine + ADP + Phosphate + H+ | cytosol | 6.3.2.8 | ndk:I601_2734 or gvg:HMPREF0421_20475 | -
UDP-N-acetylmuramoyl-L-alanine:D-glutamate ligase(ADP-forming) | D-Glutamate + UDP-N-acetylmuramoyl-L-alanine + ATP → UDP-N-acetylmuramoyl-L-alanyl-D-glutamate + ADP + Phosphate + H+ | cytosol | 6.3.2.9 | teh:GKE56_06805 or gvg:HMPREF0421_20472 | -
Glutamate Racemase | L-Glutamate ⇌ D-Glutamate | cytosol | 5.1.1.3 | gvg:HMPREF0421_20490 | -

Genes: ndk:I601_2734, gvg:HMPREF0421_20475, teh:GKE56_06805, gvg:HMPREF0421_20472, gvg:HMPREF0421_20490

Subsystem: D-Glutamine and D-glutamate metabolism